One subsystem of 1163743.3 (emmamglass/PATHGENN), a genome-scale metabolic model of Helicobacter pylori HUP-B14: 6 reactions and 12 genes.
The model file names no subsystems; reactions are grouped by the subsystem or pathway that their identifiers have in BiGG, VMH, KEGG or MetaCyc, so a group may be only a fragment of its pathway.
Gene identifiers with a prefix, such as hcn:HPB14_05135, appear to be sequence matches in KEGG and can belong to other species.

- 4-Hydroxy-2-oxoglutarate <-> Glyoxalate + Pyruvate in the cytosol. 2-Keto-4-Hydroxyglutaric Aldolase (EC 4.1.3.16, 4.1.3.42), encoded by hcn:HPB14_05135.
- NAD + Glycolate <-> NADH + Glyoxalate + H+ in the cytosol. Glycolate dehydrogenase (NAD) (EC 1.1.1.26, 1.1.1.29, 1.1.99.14), encoded by hcn:HPB14_00470.
- 10-Formyltetrahydrofolate + H2O <-> Formate + H+ + Tetrahydrofolate in the cytosol. Formyltetrahydrofolate Hydrolase (EC 3.5.1.10), encoded by hcn:HPB14_06875.
- NAD + Formate -> NADH + CO2 in the cytosol. Nad+ Oxidoreductase (EC 1.17.1.9, 1.2.1.2), encoded by ade:Adeh_3756.
- Glycolate + O2 -> H2O2 + Glyoxalate in the cytosol. (S)-2-Hydroxy-Acid Oxidase (EC 1.1.3.15), encoded by ftc:DA46_2022 or hcn:HPB14_04175 or dao:Desac_0637 or ddl:Desdi_1809 or ftc:DA46_2021 or hcn:HPB14_03340.
- 2 H2O2 -> 2 H2O + O2 in the cytosol. CAT (EC 1.11.1.21, 1.11.1.6), encoded by hcn:HPB14_02260 or hcn:HPB14_02305.

Genes: hcn:HPB14_05135, hcn:HPB14_06875, ftc:DA46_2022, hcn:HPB14_04175, dao:Desac_0637, ddl:Desdi_1809, ftc:DA46_2021, hcn:HPB14_03340, hcn:HPB14_00470, hcn:HPB14_02260, hcn:HPB14_02305, ade:Adeh_3756

Subsystem: Glyoxylate and dicarboxylate metabolism